One subsystem of SRR9205614.asm1 (Gibbons-Lab/2021_microbiome_course_data), a genome-scale metabolic model of an organism or community that the file does not name: 5 reactions and 6 genes.
The model file names no subsystems; reactions are grouped by the subsystem or pathway that their identifiers have in BiGG, VMH, KEGG or MetaCyc, so a group may be only a fragment of its pathway.

reaction | equation | compartment | EC | gene rule | PMID
Acetyl-CoA synthase (propionate) | ATP + Coenzyme A + Propionate (n-C3:0) → AMP + Propanoyl-CoA + Diphosphate | cytosol | 6.2.1.17 | k141_73_217 | -
PACPT_1 | Coenzyme A + Propionyladenylate ⇌ AMP + Propanoyl-CoA | cytosol | - | k141_125_29 or k141_73_217 | -
Propionyl-CoA carboxylase | ATP + Bicarbonate + Propanoyl-CoA → ADP + H+ + (S)-Methylmalonyl-CoA + Phosphate | cytosol | 6.4.1.3 | k141_20_17 or k141_25_22 or k141_82_64 or (k141_20_16 and k141_82_64) | -
APAT_1 | ATP + Propionate (n-C3:0) ⇌ Propionyladenylate + Diphosphate | cytosol | - | k141_125_29 or k141_73_217 | -
(S)-Methylmalonate semialdehyde:NAD+ oxidoreductase (CoA-propanoylating) | Coenzyme A + (S)-Methylmalonate semialdehyde + Nicotinamide adenine dinucleotide → CO2 + Nicotinamide adenine dinucleotide - reduced + Propanoyl-CoA | cytosol | 1.2.1.27 | - | -

Genes: k141_73_217, k141_125_29, k141_20_17, k141_25_22, k141_82_64, k141_20_16

Subsystem: Propanoate metabolism